Pathway: Biosynthesis of secondary metabolites - Pantoea dispersa (part 2 of 2)
KEGG pathway pdip01110
Organism: Pantoea dispersa (Prokaryotes > Bacteria > Enterobacteria > Pantoea)
Derived from the reference map by orthology, which does not show that the pathway is active here.
Only part of this genome's gene assignments is listed here.

[Further reactions]
Acetate <=> Acetyl-CoA. ATP + Acetate + CoA <=> AMP + Diphosphate + Acetyl-CoA (R00235, EC 6.2.1.1). Catalysed by acetyl-CoA synthetase: acs (KFZ74_17895).
Propanoyl-CoA + Acetyl-CoA <=> 2-Methylacetoacetyl-CoA. Propanoyl-CoA + Acetyl-CoA <=> CoA + 2-Methylacetoacetyl-CoA (R00927, EC 2.3.1.16). Catalysed by acetyl-CoA acyltransferase: fadI, fadA.
cis-beta-D-Glucosyl-2-hydroxycinnamate <=> cis-2-Hydroxycinnamate. cis-beta-D-Glucosyl-2-hydroxycinnamate + H2O <=> cis-2-Hydroxycinnamate + D-Glucose (R04998, EC 3.2.1.21). Catalysed by beta-glucosidase: bglX (KFZ74_13800).
Acetaldehyde <=> Acetate. Acetaldehyde + NADP+ + H2O <=> Acetate + NADPH + H+ (R00711, EC 1.2.1.-). Catalysed by aldehyde dehydrogenase: KFZ74_12050.
Malonyl-CoA <=> Dodecanoyl-[acyl-carrier protein]. Malonyl-CoA + Acetyl-CoA <=> Dodecanoyl-[acyl-carrier protein] (R11671). Catalysed by 3-oxoacyl-[acyl-carrier protein] reductase: KFZ74_23150; enoyl-[acyl-carrier protein] reductase I: fabI (KFZ74_10125); [acyl-carrier-protein] S-malonyltransferase: fabD.
L-Aspartate <=> Oxaloacetate. L-Aspartate + 2-Oxoglutarate <=> Oxaloacetate + L-Glutamate (R00355, EC 2.6.1.1). Catalysed by aspartate aminotransferase: KFZ74_13090.
Oxaloacetate <=> Phosphoenolpyruvate. ATP + Oxaloacetate <=> ADP + Phosphoenolpyruvate + CO2 (R00341, EC 4.1.1.49). Catalysed by phosphoenolpyruvate carboxykinase (ATP): pckA (KFZ74_01210).
Pyruvate <=> Phosphoenolpyruvate. ATP + Pyruvate + H2O <=> AMP + Phosphoenolpyruvate + Orthophosphate (R00199, EC 2.7.9.2). Catalysed by pyruvate, water dikinase: ppsA (KFZ74_11550).
Pyruvate <=> Phosphoenolpyruvate. ATP + Pyruvate <=> ADP + Phosphoenolpyruvate (R00200, EC 2.7.1.40). Catalysed by pyruvate kinase: pyk (KFZ74_09335), pykF (KFZ74_11485).
Pyruvate <=> Acetyl-CoA. Pyruvate + CoA + NAD+ <=> Acetyl-CoA + CO2 + NADH + H+ (R00209, EC 1.2.1.104). Catalysed by pyruvate dehydrogenase E1 component: aceE (KFZ74_16435); dihydrolipoyl dehydrogenase: lpdA; pyruvate dehydrogenase E2 component (dihydrolipoyllysine-residue acetyltransferase): aceF (KFZ74_16430).
Sinapyl alcohol <=> Syringyl lignin (R03919, EC 1.11.1.21). Catalysed by catalase-peroxidase: katG (KFZ74_15875).
L-Tyrosine <=> 3-(4-Hydroxyphenyl)pyruvate. L-Tyrosine + 2-Oxoglutarate <=> 3-(4-Hydroxyphenyl)pyruvate + L-Glutamate (R00734, EC 2.6.1.1, 2.6.1.57, 2.6.1.9). Catalysed by aspartate aminotransferase: KFZ74_13090; histidinol-phosphate aminotransferase: hisC; aromatic-amino-acid transaminase: KFZ74_18025.
Coniferyl alcohol <=> Guaiacyl lignin (R02596, EC 1.11.1.21). Catalysed by catalase-peroxidase: katG.
4-Coumaryl alcohol <=> p-Hydroxyphenyl lignin (R04007, EC 1.11.1.21). Catalysed by catalase-peroxidase: katG.
all-trans-Neurosporene <=> beta-Zeacarotene (R04801, EC 5.5.1.19). Catalysed by lycopene beta-cyclase: crtY.
Dimethylallyl diphosphate <=> tRNA containing 6-isopentenyladenosine. Dimethylallyl diphosphate + tRNA adenine <=> Diphosphate + tRNA containing 6-isopentenyladenosine (R01122, EC 2.5.1.75). Catalysed by tRNA dimethylallyltransferase: miaA (KFZ74_01995).
Dimethylallyl diphosphate <=> 1-Hydroxy-2-methyl-2-butenyl 4-diphosphate. Dimethylallyl diphosphate + 2 Oxidized ferredoxin + H2O <=> 1-Hydroxy-2-methyl-2-butenyl 4-diphosphate + 2 Reduced ferredoxin + 2 H+ (R08210, EC 1.17.7.4). Catalysed by 4-hydroxy-3-methylbut-2-en-1-yl diphosphate reductase: ispH.
Menaquinone <=> Menaquinol. Menaquinone + H+ + NADH <=> Menaquinol + NAD+ (R02964, EC 1.6.5.2). Catalysed by NAD(P)H dehydrogenase (quinone): wrbA (KFZ74_12870).
(2S,3S)-2,3-Dihydro-2,3-dihydroxybenzoate <=> 2,3-Dihydroxybenzoate. (2S,3S)-2,3-Dihydro-2,3-dihydroxybenzoate + NAD+ <=> 2,3-Dihydroxybenzoate + NADH + H+ (R01505, EC 1.3.1.28). Catalysed by 2,3-dihydro-2,3-dihydroxybenzoate dehydrogenase: dhbA (KFZ74_17380).
Phylloquinol <=> Phylloquinone. Phylloquinone + NADH + H+ <=> Phylloquinol + NAD+ (R03816, EC 1.6.5.2). Catalysed by NAD(P)H dehydrogenase (quinone): wrbA.
(S)-2-Acetolactate <=> (R)-Acetoin. (S)-2-Acetolactate <=> (R)-Acetoin + CO2 (R02948, EC 4.1.1.5). Catalysed by acetolactate decarboxylase: budA (KFZ74_21605).
2-Oxoglutarate <=> Succinyl-CoA. 2-Oxoglutarate + CoA + NAD+ <=> Succinyl-CoA + CO2 + NADH + H+ (R08549, EC 1.2.1.105). Catalysed by 2-oxoglutarate dehydrogenase E1 component: sucA (KFZ74_14160); dihydrolipoyl dehydrogenase: lpdA; 2-oxoglutarate dehydrogenase E2 component (dihydrolipoamide succinyltransferase): odhB (KFZ74_14155).
L-Glutamate <=> L-Glutamyl 5-phosphate. ATP + L-Glutamate <=> ADP + L-Glutamyl 5-phosphate (R00239, EC 2.7.2.11). Catalysed by glutamate 5-kinase: proB (KFZ74_15805).
L-Glutamate <=> N-Acetyl-L-glutamate. Acetyl-CoA + L-Glutamate <=> CoA + N-Acetyl-L-glutamate (R00259, EC 2.3.1.1). Catalysed by amino-acid N-acetyltransferase: argA (KFZ74_04320).
N-Acetyl-L-glutamate <=> N-Acetyl-L-glutamate 5-phosphate. ATP + N-Acetyl-L-glutamate <=> ADP + N-Acetyl-L-glutamate 5-phosphate (R02649, EC 2.7.2.8). Catalysed by acetylglutamate kinase: argB (KFZ74_00520).
Uroporphyrinogen I <=> Coproporphyrinogen I. Uroporphyrinogen I <=> Coproporphyrinogen I + 4 CO2 (R04972, EC 4.1.1.37). Catalysed by uroporphyrinogen decarboxylase: hemE.
Heme <=> Heme O. Heme + H2O + trans,trans-Farnesyl diphosphate <=> Heme O + Diphosphate (R07411, EC 2.5.1.141). Catalysed by heme o synthase: cyoE (KFZ74_15250).
3-Phospho-D-glycerate <=> 3-Phospho-D-glyceroyl phosphate. ATP + 3-Phospho-D-glycerate <=> ADP + 3-Phospho-D-glyceroyl phosphate (R01512, EC 2.7.2.3). Catalysed by phosphoglycerate kinase: pgk (KFZ74_03990).
L-Serine <=> Pyruvate. L-Serine <=> Pyruvate + Ammonia (R00220, EC 4.3.1.19). Catalysed by threonine dehydratase: ilvA (KFZ74_00650).
L-Serine <=> O-Phospho-L-serine. O-Phospho-L-serine + H2O <=> L-Serine + Orthophosphate (R00582, EC 3.1.3.3). Catalysed by phosphoserine phosphatase: serB (KFZ74_03630).
O-Phospho-L-serine <=> 3-Phosphonooxypyruvate. O-Phospho-L-serine + 2-Oxoglutarate <=> 3-Phosphonooxypyruvate + L-Glutamate (R04173, EC 2.6.1.52). Catalysed by phosphoserine aminotransferase: serC (KFZ74_13190).
L-Cystathionine <=> L-Homocysteine. L-Cystathionine + H2O <=> L-Homocysteine + Ammonia + Pyruvate (R01286, EC 4.4.1.13). Catalysed by cysteine-S-conjugate beta-lyase: metC (KFZ74_02925).
L-Homocysteine <=> L-Methionine. 5-Methyltetrahydrofolate + L-Homocysteine <=> Tetrahydrofolate + L-Methionine (R00946, EC 2.1.1.13). Catalysed by 5-methyltetrahydrofolate--homocysteine methyltransferase: metH (KFZ74_18370).
2-(2'-Methylthio)ethylmalic acid <=> 3-(2'-Methylthio)ethylmalic acid (R08620, EC 4.2.1.170). Catalysed by 3-isopropylmalate/(R)-2-methylmalate dehydratase large subunit: leuC.
L-Homocysteine <=> L-Methionine. S-Methyl-L-methionine + L-Homocysteine <=> 2 L-Methionine (R11063, EC 2.1.1.10). Catalysed by homocysteine S-methyltransferase: mmuM (KFZ74_04905).
2-Phospho-D-glycerate <=> Phosphoenolpyruvate. 2-Phospho-D-glycerate <=> Phosphoenolpyruvate + H2O (R00658, EC 4.2.1.11). Catalysed by enolase 1/2/3: eno (KFZ74_04485), eno (KFZ74_14700).
2-Phospho-D-glycerate <=> 3-Phospho-D-glycerate (R01518, EC 5.4.2.11). Catalysed by 2,3-bisphosphoglycerate-dependent phosphoglycerate mutase: gpmB (KFZ74_03710).
Ammonia <=> L-Glutamine. L-Glutamine + H2O <=> L-Glutamate + Ammonia (R00256, EC 3.5.1.2, 6.3.5.5). Catalysed by glutaminase: glsB (KFZ74_23000); carbamoyl-phosphate synthase large subunit: carB; carbamoyl-phosphate synthase small subunit: carA.
L-Proline <=> (S)-1-Pyrroline-5-carboxylate. L-Proline + NAD+ <=> (S)-1-Pyrroline-5-carboxylate + NADH + H+ (R01248, EC 1.5.1.2). Catalysed by pyrroline-5-carboxylate reductase: proC (KFZ74_15545).
L-Proline <=> (S)-1-Pyrroline-5-carboxylate. L-Proline + NADP+ <=> (S)-1-Pyrroline-5-carboxylate + NADPH + H+ (R01251, EC 1.5.1.2). Catalysed by pyrroline-5-carboxylate reductase: proC.
L-Proline <=> (S)-1-Pyrroline-5-carboxylate. L-Proline + Quinone <=> (S)-1-Pyrroline-5-carboxylate + Hydroquinone (R01253, EC 1.5.5.2). Catalysed by RHH-type transcriptional regulator, proline utilization regulon repressor / proline dehydrogenase / delta 1-pyrroline-5-carboxylate dehydrogenase: putA (KFZ74_08450).
ATP + Glycerol <=> ADP + sn-Glycerol 3-phosphate (R00847, EC 2.7.1.30). Catalysed by glycerol kinase: glpK (KFZ74_19190).
Phosphatidate <=> CDP-diacylglycerol. CDP-diacylglycerol + H2O <=> CMP + Phosphatidate (R01797, EC 3.6.1.26). Catalysed by CDP-diacylglycerol pyrophosphatase: KFZ74_19220.
CDP-diacylglycerol <=> Phosphatidylserine. CDP-diacylglycerol + L-Serine <=> CMP + Phosphatidylserine (R01800, EC 2.7.8.8). Catalysed by CDP-diacylglycerol---serine O-phosphatidyltransferase: pssA (KFZ74_04815).
Phosphatidylserine <=> Phosphatidylethanolamine. Phosphatidylserine <=> Phosphatidylethanolamine + CO2 (R02055, EC 4.1.1.65). Catalysed by phosphatidylserine decarboxylase: psd (KFZ74_01940).
Phosphatidate <=> CDP-diacylglycerol. CTP + Phosphatidate <=> Diphosphate + CDP-diacylglycerol (R01799, EC 2.7.7.41). Catalysed by phosphatidate cytidylyltransferase: cdsA (KFZ74_16160).
1,2-Diacyl-sn-glycerol <=> Phosphatidate. ATP + 1,2-Diacyl-sn-glycerol <=> ADP + Phosphatidate (R02240, EC 2.7.1.107). Catalysed by diacylglycerol kinase (ATP): KFZ74_18085.
Phosphatidylcholine <=> (9Z,12Z,15Z)-Octadecatrienoic acid. Phosphatidylcholine + H2O <=> 1-Acyl-sn-glycero-3-phosphocholine + (9Z,12Z,15Z)-Octadecatrienoic acid (R07859, EC 3.1.1.4). Catalysed by phospholipase A1/A2: pldA (KFZ74_18740).
Phosphatidylcholine <=> (9Z,12Z,15Z)-Octadecatrienoic acid. Phosphatidylcholine + H2O <=> 2-Acyl-sn-glycero-3-phosphocholine + (9Z,12Z,15Z)-Octadecatrienoic acid (R07860, EC 3.1.1.32). Catalysed by phospholipase A1/A2: pldA.
ADP <=> ATP. ATP + NDP <=> ADP + Nucleoside triphosphate (R00331, EC 2.7.4.6). Catalysed by nucleoside-diphosphate kinase: ndk (KFZ74_05275).
L-Glutamate 5-semialdehyde <=> L-Glutamyl 5-phosphate. L-Glutamate 5-semialdehyde + Orthophosphate + NADP+ <=> L-Glutamyl 5-phosphate + NADPH + H+ (R03313, EC 1.2.1.41). Catalysed by glutamate-5-semialdehyde dehydrogenase: proA (KFZ74_15800).
N-Acetyl-L-glutamate 5-semialdehyde <=> N-Acetyl-L-glutamate 5-phosphate. N-Acetyl-L-glutamate 5-semialdehyde + Orthophosphate + NADP+ <=> N-Acetyl-L-glutamate 5-phosphate + NADPH + H+ (R03443, EC 1.2.1.38). Catalysed by N-acetyl-gamma-glutamyl-phosphate reductase: argC (KFZ74_00515).
L-Ornithine <=> Putrescine. L-Ornithine <=> Putrescine + CO2 (R00670, EC 4.1.1.17). Catalysed by ornithine decarboxylase: KFZ74_03835.
S-Adenosylmethioninamine + Putrescine <=> Spermidine. S-Adenosylmethioninamine + Putrescine <=> 5'-Methylthioadenosine + Spermidine (R01920, EC 2.5.1.16). Catalysed by spermidine synthase: speE (KFZ74_16365).
sn-Glycerol 3-phosphate <=> Glycerone phosphate. sn-Glycerol 3-phosphate + NAD+ <=> Glycerone phosphate + NADH + H+ (R00842, EC 1.1.1.94). Catalysed by glycerol-3-phosphate dehydrogenase (NAD(P)+): gpsA (KFZ74_19265).
sn-Glycerol 3-phosphate <=> Glycerone phosphate. sn-Glycerol 3-phosphate + NADP+ <=> Glycerone phosphate + NADPH + H+ (R00844, EC 1.1.1.94). Catalysed by glycerol-3-phosphate dehydrogenase (NAD(P)+): gpsA.
sn-Glycerol 3-phosphate <=> 1-Acyl-sn-glycerol 3-phosphate. sn-Glycerol 3-phosphate + Acyl-CoA <=> 1-Acyl-sn-glycerol 3-phosphate + CoA (R00851, EC 2.3.1.15). Catalysed by glycerol-3-phosphate O-acyltransferase: plsB (KFZ74_18090).
sn-Glycerol 3-phosphate <=> 1-Acyl-sn-glycerol 3-phosphate. Acyl phosphate + sn-Glycerol 3-phosphate <=> 1-Acyl-sn-glycerol 3-phosphate + Orthophosphate (R12241, EC 2.3.1.275). Catalysed by acyl phosphate:glycerol-3-phosphate acyltransferase: plsY (KFZ74_02725).
D-Ribulose 5-phosphate <=> D-Xylulose 5-phosphate (R01529, EC 5.1.3.1). Catalysed by ribulose-phosphate 3-epimerase: rpe (KFZ74_01285).
2-Polyprenyl-6-methoxyphenol <=> 2-Polyprenyl-6-methoxy-1,4-benzoquinone. 2-Polyprenyl-6-methoxyphenol + Oxygen <=> 2-Polyprenyl-6-methoxy-1,4-benzoquinone + H2O (R08773, EC 1.14.13.-). Catalysed by 2-octaprenyl-6-methoxyphenol hydroxylase: ubiH.
2-Polyprenyl-6-methoxy-1,4-benzoquinone <=> 2-Polyprenyl-3-methyl-6-methoxy-1,4-benzoquinone. 2-Polyprenyl-6-methoxy-1,4-benzoquinone + S-Adenosyl-L-methionine <=> 2-Polyprenyl-3-methyl-6-methoxy-1,4-benzoquinone + S-Adenosyl-L-homocysteine (R08774). Catalysed by demethylmenaquinone methyltransferase / 2-methoxy-6-polyprenyl-1,4-benzoquinol methylase: ubiE.
2-Polyprenyl-3-methyl-6-methoxy-1,4-benzoquinone <=> 2-Polyprenyl-3-methyl-5-hydroxy-6-methoxy-1,4-benzoquinone. 2-Polyprenyl-3-methyl-6-methoxy-1,4-benzoquinone + Reduced acceptor + Oxygen <=> 2-Polyprenyl-3-methyl-5-hydroxy-6-methoxy-1,4-benzoquinone + Acceptor + H2O (R08775, EC 1.14.13.-). Catalysed by 3-demethoxyubiquinol 3-hydroxylase: ubiF.
D-Fructose 6-phosphate <=> D-Fructose 1,6-bisphosphate. ATP + D-Fructose 6-phosphate <=> ADP + D-Fructose 1,6-bisphosphate (R00756, EC 2.7.1.11). Catalysed by 6-phosphofructokinase 1: pfkA (KFZ74_19230).
D-Fructose 1,6-bisphosphate <=> Glycerone phosphate + D-Glyceraldehyde 3-phosphate (R01068, EC 4.1.2.13). Catalysed by fructose-bisphosphate aldolase, class I: fbaB (KFZ74_07285).
D-Glyceraldehyde 3-phosphate <=> Glycerone phosphate (R01015, EC 5.3.1.1). Catalysed by triosephosphate isomerase (TIM): KFZ74_10330.
D-Glyceraldehyde 3-phosphate <=> 3-Phospho-D-glyceroyl phosphate. D-Glyceraldehyde 3-phosphate + Orthophosphate + NAD+ <=> 3-Phospho-D-glyceroyl phosphate + NADH + H+ (R01061, EC 1.2.1.12). Catalysed by glyceraldehyde 3-phosphate dehydrogenase (phosphorylating): gap (KFZ74_08515), gapA (KFZ74_09715).
D-Glyceraldehyde 3-phosphate + D-Fructose 6-phosphate <=> D-Erythrose 4-phosphate + D-Xylulose 5-phosphate. D-Fructose 6-phosphate + D-Glyceraldehyde 3-phosphate <=> D-Erythrose 4-phosphate + D-Xylulose 5-phosphate (R01067, EC 2.2.1.1). Catalysed by transketolase: tkt (KFZ74_03980), tkt (KFZ74_05700).
D-Glyceraldehyde 3-phosphate + Sedoheptulose 7-phosphate <=> D-Xylulose 5-phosphate + D-Ribose 5-phosphate. Sedoheptulose 7-phosphate + D-Glyceraldehyde 3-phosphate <=> D-Ribose 5-phosphate + D-Xylulose 5-phosphate (R01641, EC 2.2.1.1). Catalysed by transketolase: tkt.
D-Ribose 5-phosphate <=> 5-Phospho-alpha-D-ribose 1-diphosphate. ATP + D-Ribose 5-phosphate <=> AMP + 5-Phospho-alpha-D-ribose 1-diphosphate (R01049, EC 2.7.6.1). Catalysed by ribose-phosphate pyrophosphokinase: prs (KFZ74_08815).
D-Ribose 5-phosphate <=> D-Ribulose 5-phosphate (R01056, EC 5.3.1.6). Catalysed by ribose 5-phosphate isomerase A: rpiA (KFZ74_04035).
D-Glyceraldehyde 3-phosphate + Sedoheptulose 7-phosphate <=> D-Erythrose 4-phosphate + D-Fructose 6-phosphate. Sedoheptulose 7-phosphate + D-Glyceraldehyde 3-phosphate <=> D-Erythrose 4-phosphate + D-Fructose 6-phosphate (R08575, EC 2.2.1.2). Catalysed by transaldolase: tal (KFZ74_03760), tal (KFZ74_05705).
D-Fructose 6-phosphate <=> D-Fructose 1,6-bisphosphate. D-Fructose 1,6-bisphosphate + H2O <=> D-Fructose 6-phosphate + Orthophosphate (R00762, EC 3.1.3.11). Catalysed by fructose-1,6-bisphosphatase II: glpX (KFZ74_19195); fructose-1,6-bisphosphatase I: fbp (KFZ74_02170).
2-Oxoadipate <=> Glutaryl-CoA. 2-Oxoadipate + CoA + NAD+ <=> Glutaryl-CoA + CO2 + NADH + H+ (R01933, EC 1.2.1.-). Catalysed by dihydrolipoyl dehydrogenase: lpdA; 2-oxoglutarate dehydrogenase E2 component (dihydrolipoamide succinyltransferase): odhB.
Indole <=> L-Tryptophan. L-Serine + Indole <=> L-Tryptophan + H2O (R00674, EC 4.2.1.20). Catalysed by tryptophan synthase alpha chain: trpA.
S-Adenosyl-L-methionine <=> S-Adenosylmethioninamine. S-Adenosyl-L-methionine + H+ <=> S-Adenosylmethioninamine + CO2 (R00178, EC 4.1.1.50). Catalysed by S-adenosylmethionine decarboxylase: speD (KFZ74_16370).
Urea-1-carboxylate <=> CO2. Urea-1-carboxylate + H2O <=> 2 CO2 + 2 Ammonia (R00005, EC 3.5.1.54). Catalysed by allophanate hydrolase: atzF (KFZ74_03690).
L-Arginine <=> Agmatine. L-Arginine <=> Agmatine + CO2 (R00566, EC 4.1.1.19). Catalysed by arginine decarboxylase: speA (KFZ74_03940).
Agmatine <=> Putrescine. Agmatine + H2O <=> Putrescine + Urea (R01157, EC 3.5.3.11). Catalysed by agmatinase: speB (KFZ74_03970).
Prephenate <=> 3-(4-Hydroxyphenyl)pyruvate. Prephenate + NAD+ <=> 3-(4-Hydroxyphenyl)pyruvate + CO2 + NADH + H+ (R01728, EC 1.3.1.12). Catalysed by chorismate mutase / prephenate dehydrogenase: tyrA.
Isocitrate <=> Oxalosuccinate. Isocitrate + NADP+ <=> Oxalosuccinate + NADPH + H+ (R01899, EC 1.1.1.42). Catalysed by isocitrate dehydrogenase: icd (KFZ74_12195).
Oxalosuccinate <=> 2-Oxoglutarate. Oxalosuccinate <=> 2-Oxoglutarate + CO2 (R00268, EC 1.1.1.42). Catalysed by isocitrate dehydrogenase: icd.
(S)-Malate <=> Oxaloacetate. (S)-Malate + Quinone <=> Oxaloacetate + Hydroquinone (R00361, EC 1.1.5.4). Catalysed by malate dehydrogenase (quinone): mqo (KFZ74_00705), mqo (KFZ74_21265).
(S)-Malate <=> Fumarate. (S)-Malate <=> Fumarate + H2O (R01082, EC 4.2.1.2). Catalysed by fumarate hydratase, class II: fumC (KFZ74_11145).
D-Glucose 1-phosphate <=> alpha-D-Glucose 6-phosphate (R00959, EC 5.4.2.2). Catalysed by phosphoglucomutase: pgm (KFZ74_14250).
alpha-D-Glucose 6-phosphate <=> beta-D-Glucose 6-phosphate (R02739, EC 5.3.1.9). Catalysed by glucose-6-phosphate isomerase: pgi (KFZ74_18345).
beta-D-Glucose 6-phosphate <=> D-Glucono-1,5-lactone 6-phosphate. beta-D-Glucose 6-phosphate + NADP+ <=> D-Glucono-1,5-lactone 6-phosphate + NADPH + H+ (R02736, EC 1.1.1.363, 1.1.1.49). Catalysed by glucose-6-phosphate 1-dehydrogenase: zwf (KFZ74_09345).
D-Glucono-1,5-lactone 6-phosphate <=> 6-Phospho-D-gluconate. D-Glucono-1,5-lactone 6-phosphate + H2O <=> 6-Phospho-D-gluconate (R02035, EC 3.1.1.31). Catalysed by 6-phosphogluconolactonase: KFZ74_10445, pgl (KFZ74_13970).
6-Phospho-D-gluconate <=> D-Ribulose 5-phosphate. 6-Phospho-D-gluconate + NADP+ <=> D-Ribulose 5-phosphate + CO2 + NADPH + H+ (R01528, EC 1.1.1.44). Catalysed by 6-phosphogluconate dehydrogenase: gndA (KFZ74_07545).
6-Phospho-D-gluconate <=> D-Ribulose 5-phosphate. 6-Phospho-D-gluconate + NAD+ <=> D-Ribulose 5-phosphate + CO2 + NADH + H+ (R10221, EC 1.1.1.343). Catalysed by 6-phosphogluconate dehydrogenase: gndA.
beta-D-Glucose 6-phosphate <=> D-Glucono-1,5-lactone 6-phosphate. beta-D-Glucose 6-phosphate + NAD+ <=> D-Glucono-1,5-lactone 6-phosphate + NADH + H+ (R10907, EC 1.1.1.363). Catalysed by glucose-6-phosphate 1-dehydrogenase: zwf.
alpha-D-Glucose 6-phosphate <=> beta-D-Fructose 6-phosphate (R02740, EC 5.3.1.9). Catalysed by glucose-6-phosphate isomerase: pgi.
alpha-D-Glucose 6-phosphate <=> D-Fructose 6-phosphate (R13199, EC 5.3.1.9). Catalysed by glucose-6-phosphate isomerase: pgi.
D-Glucose 1-phosphate <=> D-Glucose 6-phosphate (R08639, EC 5.4.2.2). Catalysed by phosphoglucomutase: pgm.
D-Glucose 6-phosphate <=> D-Glucose. ATP + D-Glucose <=> ADP + D-Glucose 6-phosphate (R00299, EC 2.7.1.2). Catalysed by glucokinase: glk (KFZ74_05935).
D-Gluconic acid <=> 6-Phospho-D-gluconate. ATP + D-Gluconic acid <=> ADP + 6-Phospho-D-gluconate (R01737, EC 2.7.1.12). Catalysed by gluconokinase: gntK (KFZ74_18150).
D-Glucose 6-phosphate <=> D-Fructose 6-phosphate (R00771, EC 5.3.1.9). Catalysed by glucose-6-phosphate isomerase: pgi.
Starch <=> D-Glucose 1-phosphate. Starch + Orthophosphate <=> Amylose + D-Glucose 1-phosphate (R02111, EC 2.4.1.1). Catalysed by glycogen phosphorylase: malP (KFZ74_01150), glgP (KFZ74_18295), malP (KFZ74_21635); 4-alpha-glucanotransferase: malQ (KFZ74_01155), malQ (KFZ74_21640).
alpha,alpha-Trehalose <=> D-Glucose. alpha,alpha-Trehalose + H2O <=> 2 D-Glucose (R00010, EC 3.2.1.28). Catalysed by alpha,alpha-trehalase: treA (KFZ74_12090), treF (KFZ74_16835).
L-Homoserine <=> O-Succinyl-L-homoserine. Succinyl-CoA + L-Homoserine <=> CoA + O-Succinyl-L-homoserine (R01777, EC 2.3.1.46). Catalysed by homoserine O-succinyltransferase/O-acetyltransferase: metA (KFZ74_18395).
O-Succinyl-L-homoserine <=> Succinate + L-Cystathionine. O-Succinyl-L-homoserine + L-Cysteine <=> L-Cystathionine + Succinate (R03260, EC 2.5.1.48). Catalysed by cystathionine gamma-synthase: metB (KFZ74_00490).
Succinate <=> Succinyl-CoA. ATP + Succinate + CoA <=> ADP + Orthophosphate + Succinyl-CoA (R00405, EC 6.2.1.5). Catalysed by succinyl-CoA synthetase alpha subunit: sucD (KFZ74_14145); succinyl-CoA synthetase beta subunit: sucC (KFZ74_14150).
Succinate <=> Fumarate. Quinone + Succinate <=> Hydroquinone + Fumarate (R02164, EC 1.3.5.1). Catalysed by succinate dehydrogenase flavoprotein subunit: sdhA (KFZ74_14170); succinate dehydrogenase cytochrome b subunit: sdhC (KFZ74_14180); succinate dehydrogenase membrane anchor subunit: sdhD (KFZ74_14175).
L-Threonine <=> Glycine. L-Threonine <=> Glycine + Acetaldehyde (R00751, EC 4.1.2.48). Catalysed by threonine aldolase: ltaE (KFZ74_13300).
L-Threonine <=> 2-Oxobutanoate. L-Threonine <=> 2-Oxobutanoate + Ammonia (R00996, EC 4.3.1.19). Catalysed by threonine dehydratase: ilvA.
Fe-coproporphyrin III <=> Coproporphyrin III. Fe-coproporphyrin III + 2 H+ <=> Coproporphyrin III + Fe2+ (R11329, EC 4.99.1.9). Catalysed by protoporphyrin/coproporphyrin ferrochelatase: hemH.
Aminofructose 6-phosphate <=> Iminoerythrose 4-phosphate. Aminofructose 6-phosphate + D-Ribose 5-phosphate <=> Iminoerythrose 4-phosphate + Sedoheptulose 7-phosphate (R06590, EC 2.2.1.1). Catalysed by transketolase: tkt.
AMP <=> ADP. ATP + AMP <=> 2 ADP (R00127, EC 2.7.4.3). Catalysed by adenylate kinase: adk (KFZ74_14990).
IMP <=> 1-(5'-Phosphoribosyl)-5-formamido-4-imidazolecarboxamide. IMP + H2O <=> 1-(5'-Phosphoribosyl)-5-formamido-4-imidazolecarboxamide (R01127, EC 3.5.4.10). Catalysed by phosphoribosylaminoimidazolecarboxamide formyltransferase / IMP cyclohydrolase: purH (KFZ74_18420).
IMP <=> Xanthosine 5'-phosphate. IMP + NAD+ + H2O <=> Xanthosine 5'-phosphate + NADH + H+ (R01130, EC 1.1.1.205). Catalysed by IMP dehydrogenase: guaB (KFZ74_05350).
Xanthosine 5'-phosphate <=> Xanthine. Xanthosine 5'-phosphate + Diphosphate <=> Xanthine + 5-Phospho-alpha-D-ribose 1-diphosphate (R02142, EC 2.4.2.22, 2.4.2.8). Catalysed by hypoxanthine phosphoribosyltransferase: hpt (KFZ74_16345); xanthine phosphoribosyltransferase: gpt (KFZ74_15825).
Xanthosine 5'-phosphate <=> Xanthosine. Xanthosine 5'-phosphate + H2O <=> Xanthosine + Orthophosphate (R02719, EC 3.1.3.5). Catalysed by 5'-nucleotidase / UDP-sugar diphosphatase: KFZ74_14965.
Xanthosine <=> Xanthine. Xanthosine + Orthophosphate <=> Xanthine + alpha-D-Ribose 1-phosphate (R02297, EC 2.4.2.1). Catalysed by purine-nucleoside phosphorylase: deoD (KFZ74_16990); purine/pyrimidine-nucleoside phosphorylase: ppnP (KFZ74_15495).
L-Asparagine <=> L-Aspartate. L-Asparagine + H2O <=> L-Aspartate + Ammonia (R00485, EC 3.5.1.1). Catalysed by L-asparaginase: ansA (KFZ74_09735); L-asparaginase / beta-aspartyl-peptidase: KFZ74_13485.
Sulfate <=> Adenylyl sulfate. ATP + Sulfate <=> Diphosphate + Adenylyl sulfate (R00529, EC 2.7.7.4). Catalysed by sulfate adenylyltransferase subunit 1: cysN (KFZ74_04530); sulfate adenylyltransferase subunit 2: cysD (KFZ74_04525).
L-Asparagine <=> L-Aspartate. ATP + L-Aspartate + L-Glutamine + H2O <=> AMP + Diphosphate + L-Asparagine + L-Glutamate (R00578, EC 6.3.5.4). Catalysed by asparagine synthase (glutamine-hydrolysing): asnB (KFZ74_14315).
N-Acetylornithine <=> L-Ornithine. N-Acetylornithine + H2O <=> Acetate + L-Ornithine (R00669, EC 3.5.1.16). Catalysed by acetylornithine deacetylase: KFZ74_21465.
Ethanol <=> Acetaldehyde. Ethanol + NADP+ <=> Acetaldehyde + NADPH + H+ (R00746, EC 1.1.1.2). Catalysed by alcohol/geraniol dehydrogenase (NADP+): KFZ74_23015.
Ethanol <=> Acetaldehyde. Ethanol + NAD+ <=> Acetaldehyde + NADH + H+ (R00754, EC 1.1.1.1). Catalysed by acetaldehyde dehydrogenase / alcohol dehydrogenase: adhE (KFZ74_09845); alcohol dehydrogenase, propanol-preferring: adhP (KFZ74_15260).
5-Phosphoribosylamine <=> 5-Phospho-alpha-D-ribose 1-diphosphate. 5-Phosphoribosylamine + Diphosphate + L-Glutamate <=> L-Glutamine + 5-Phospho-alpha-D-ribose 1-diphosphate + H2O (R01072, EC 2.4.2.14). Catalysed by amidophosphoribosyltransferase: purF (KFZ74_06680).
Phenyllactate <=> Phenylpyruvate. Phenyllactate + NAD+ <=> Phenylpyruvate + NADH + H+ (R01370, EC 1.1.1.237). Catalysed by hydroxycarboxylate dehydrogenase B: KFZ74_14540.
Phenyllactate <=> Phenylpyruvate. Phenyllactate + NADP+ <=> Phenylpyruvate + NADPH + H+ (R01371, EC 1.1.1.237). Catalysed by hydroxycarboxylate dehydrogenase B: KFZ74_14540.
alpha-D-Glucose <=> beta-D-Glucose (R01602, EC 5.1.3.3). Catalysed by aldose 1-epimerase: galM (KFZ74_14020).
beta-D-Glucose <=> beta-D-Glucose 6-phosphate. ATP + beta-D-Glucose <=> ADP + beta-D-Glucose 6-phosphate (R01600, EC 2.7.1.2). Catalysed by glucokinase: glk.
alpha-D-Glucose <=> alpha-D-Glucose 6-phosphate. ATP + alpha-D-Glucose <=> ADP + alpha-D-Glucose 6-phosphate (R01786, EC 2.7.1.2). Catalysed by glucokinase: glk.
(S)-3-Hydroxybutanoyl-CoA <=> Acetoacetyl-CoA. (S)-3-Hydroxybutanoyl-CoA + NAD+ <=> Acetoacetyl-CoA + NADH + H+ (R01975, EC 1.1.1.35). Catalysed by 3-hydroxyacyl-CoA dehydrogenase / enoyl-CoA hydratase / 3-hydroxybutyryl-CoA epimerase: fadJ (KFZ74_06535); 3-hydroxyacyl-CoA dehydrogenase / enoyl-CoA hydratase / 3-hydroxybutyryl-CoA epimerase / enoyl-CoA isomerase: fadB (KFZ74_18605).
N-Acetylornithine <=> N-Acetyl-L-glutamate 5-semialdehyde. N-Acetylornithine + 2-Oxoglutarate <=> N-Acetyl-L-glutamate 5-semialdehyde + L-Glutamate (R02283, EC 2.6.1.11). Catalysed by acetylornithine/N-succinyldiaminopimelate aminotransferase: KFZ74_01365.
Prunasin <=> Mandelonitrile. Prunasin + H2O <=> Mandelonitrile + D-Glucose (R02558, EC 3.2.1.21). Catalysed by beta-glucosidase: bglX.
Prunasin <=> Amygdalin. Prunasin + D-Glucose <=> Amygdalin + H2O (R02985, EC 3.2.1.21). Catalysed by beta-glucosidase: bglX.
(S)-3-Hydroxybutanoyl-CoA <=> Crotonoyl-CoA. (S)-3-Hydroxybutanoyl-CoA <=> Crotonoyl-CoA + H2O (R03026, EC 4.2.1.17). Catalysed by 3-hydroxyacyl-CoA dehydrogenase / enoyl-CoA hydratase / 3-hydroxybutyryl-CoA epimerase: fadJ; 3-hydroxyacyl-CoA dehydrogenase / enoyl-CoA hydratase / 3-hydroxybutyryl-CoA epimerase / enoyl-CoA isomerase: fadB.
(R)-3-(4-Hydroxyphenyl)lactate <=> 3-(4-Hydroxyphenyl)pyruvate. (R)-3-(4-Hydroxyphenyl)lactate + NAD+ <=> 3-(4-Hydroxyphenyl)pyruvate + NADH + H+ (R03337, EC 1.1.1.237). Catalysed by hydroxycarboxylate dehydrogenase B: KFZ74_14540.
(R)-3-(4-Hydroxyphenyl)lactate <=> 3-(4-Hydroxyphenyl)pyruvate. (R)-3-(4-Hydroxyphenyl)lactate + NADP+ <=> 3-(4-Hydroxyphenyl)pyruvate + NADPH + H+ (R03339, EC 1.1.1.237). Catalysed by hydroxycarboxylate dehydrogenase B: KFZ74_14540.
5-Phosphoribosylamine <=> 5'-Phosphoribosylglycinamide. ATP + 5-Phosphoribosylamine + Glycine <=> ADP + Orthophosphate + 5'-Phosphoribosylglycinamide (R04144, EC 6.3.4.13). Catalysed by phosphoribosylamine---glycine ligase: purD (KFZ74_18425).
5'-Phosphoribosylglycinamide <=> 5'-Phosphoribosyl-N-formylglycinamide. 10-Formyltetrahydrofolate + 5'-Phosphoribosylglycinamide <=> Tetrahydrofolate + 5'-Phosphoribosyl-N-formylglycinamide (R04325, EC 2.1.2.2). Catalysed by phosphoribosylglycinamide formyltransferase 1: purN (KFZ74_05455).
5'-Phosphoribosyl-N-formylglycinamide <=> 2-(Formamido)-N1-(5'-phosphoribosyl)acetamidine. ATP + 5'-Phosphoribosyl-N-formylglycinamide + L-Glutamine + H2O <=> ADP + Orthophosphate + 2-(Formamido)-N1-(5'-phosphoribosyl)acetamidine + L-Glutamate (R04463, EC 6.3.5.3). Catalysed by phosphoribosylformylglycinamidine synthase: purL (KFZ74_05170).
2-(Formamido)-N1-(5'-phosphoribosyl)acetamidine <=> Aminoimidazole ribotide. ATP + 2-(Formamido)-N1-(5'-phosphoribosyl)acetamidine <=> ADP + Orthophosphate + Aminoimidazole ribotide (R04208, EC 6.3.3.1). Catalysed by phosphoribosylformylglycinamidine cyclo-ligase: purM (KFZ74_05460).
Aminoimidazole ribotide <=> 5-Carboxyamino-1-(5-phospho-D-ribosyl)imidazole. ATP + Aminoimidazole ribotide + HCO3- <=> ADP + Orthophosphate + 5-Carboxyamino-1-(5-phospho-D-ribosyl)imidazole (R07404, EC 6.3.4.18). Catalysed by 5-(carboxyamino)imidazole ribonucleotide synthase: purK (KFZ74_14895).
5-Carboxyamino-1-(5-phospho-D-ribosyl)imidazole <=> 1-(5-Phospho-D-ribosyl)-5-amino-4-imidazolecarboxylate (R07405, EC 5.4.99.18). Catalysed by 5-(carboxyamino)imidazole ribonucleotide mutase: purE (KFZ74_14890).
1-(5-Phospho-D-ribosyl)-5-amino-4-imidazolecarboxylate <=> 1-(5'-Phosphoribosyl)-5-amino-4-(N-succinocarboxamide)-imidazole. ATP + 1-(5-Phospho-D-ribosyl)-5-amino-4-imidazolecarboxylate + L-Aspartate <=> ADP + Orthophosphate + 1-(5'-Phosphoribosyl)-5-amino-4-(N-succinocarboxamide)-imidazole (R04591, EC 6.3.2.6). Catalysed by phosphoribosylaminoimidazole-succinocarboxamide synthase: purC (KFZ74_05555).
1-(5'-Phosphoribosyl)-5-amino-4-(N-succinocarboxamide)-imidazole <=> 1-(5'-Phosphoribosyl)-5-amino-4-imidazolecarboxamide. 1-(5'-Phosphoribosyl)-5-amino-4-(N-succinocarboxamide)-imidazole <=> Fumarate + 1-(5'-Phosphoribosyl)-5-amino-4-imidazolecarboxamide (R04559, EC 4.3.2.2). Catalysed by adenylosuccinate lyase: purB (KFZ74_12220).
1-(5'-Phosphoribosyl)-5-amino-4-imidazolecarboxamide <=> 1-(5'-Phosphoribosyl)-5-formamido-4-imidazolecarboxamide. 10-Formyltetrahydrofolate + 1-(5'-Phosphoribosyl)-5-amino-4-imidazolecarboxamide <=> Tetrahydrofolate + 1-(5'-Phosphoribosyl)-5-formamido-4-imidazolecarboxamide (R04560, EC 2.1.2.3). Catalysed by phosphoribosylaminoimidazolecarboxamide formyltransferase / IMP cyclohydrolase: purH.
5'-Phosphoribosylglycinamide <=> 5'-Phosphoribosyl-N-formylglycinamide. Formate + ATP + 5'-Phosphoribosylglycinamide <=> ADP + Orthophosphate + 5'-Phosphoribosyl-N-formylglycinamide (R06974, EC 6.3.1.21). Catalysed by phosphoribosylglycinamide formyltransferase 2: purT (KFZ74_09355).
(2S,3S)-3-Hydroxy-2-methylbutanoyl-CoA <=> 2-Methylacetoacetyl-CoA. (2S,3S)-3-Hydroxy-2-methylbutanoyl-CoA + NAD+ <=> 2-Methylacetoacetyl-CoA + NADH + H+ (R04203, EC 1.1.1.35). Catalysed by 3-hydroxyacyl-CoA dehydrogenase / enoyl-CoA hydratase / 3-hydroxybutyryl-CoA epimerase: fadJ; 3-hydroxyacyl-CoA dehydrogenase / enoyl-CoA hydratase / 3-hydroxybutyryl-CoA epimerase / enoyl-CoA isomerase: fadB.
(2S,3S)-3-Hydroxy-2-methylbutanoyl-CoA <=> 2-Methylbut-2-enoyl-CoA. (2S,3S)-3-Hydroxy-2-methylbutanoyl-CoA <=> 2-Methylbut-2-enoyl-CoA + H2O (R04204, EC 4.2.1.17). Catalysed by 3-hydroxyacyl-CoA dehydrogenase / enoyl-CoA hydratase / 3-hydroxybutyryl-CoA epimerase: fadJ; 3-hydroxyacyl-CoA dehydrogenase / enoyl-CoA hydratase / 3-hydroxybutyryl-CoA epimerase / enoyl-CoA isomerase: fadB.
2-Octaprenyl-6-methoxy-1,4-benzoquinone <=> 2-Octaprenyl-3-methyl-6-methoxy-1,4-benzoquinone. 2-Octaprenyl-6-methoxy-1,4-benzoquinone + S-Adenosyl-L-methionine <=> 2-Octaprenyl-3-methyl-6-methoxy-1,4-benzoquinone + S-Adenosyl-L-homocysteine (R04990). Catalysed by demethylmenaquinone methyltransferase / 2-methoxy-6-polyprenyl-1,4-benzoquinol methylase: ubiE.
2-Octaprenyl-3-methyl-5-hydroxy-6-methoxy-1,4-benzoquinone <=> Ubiquinone-8. 2-Octaprenyl-3-methyl-5-hydroxy-6-methoxy-1,4-benzoquinone + S-Adenosyl-L-methionine <=> Ubiquinone-8 + S-Adenosyl-L-homocysteine (R05614, EC 2.1.1.64). Catalysed by 2-polyprenyl-6-hydroxyphenyl methylase / 3-demethylubiquinone-9 3-methyltransferase: ubiG.
UDP-glucose <=> D-Glucose 1-phosphate. UTP + D-Glucose 1-phosphate <=> Diphosphate + UDP-glucose (R00289, EC 2.7.7.9). Catalysed by UTP--glucose-1-phosphate uridylyltransferase: galF (KFZ74_07480), galU (KFZ74_09815).
D-Fructose <=> D-Fructose 6-phosphate. ATP + D-Fructose <=> ADP + D-Fructose 6-phosphate (R00760, EC 2.7.1.4). Catalysed by fructokinase: mak (KFZ74_15485), KFZ74_21485.
Sucrose <=> D-Fructose. Sucrose + H2O <=> D-Fructose + D-Glucose (R00801, EC 3.2.1.20). Catalysed by alpha-glucosidase: KFZ74_08765.
alpha,alpha'-Trehalose 6-phosphate <=> alpha,alpha-Trehalose. alpha,alpha'-Trehalose 6-phosphate + H2O <=> alpha,alpha-Trehalose + Orthophosphate (R02778, EC 3.1.3.12). Catalysed by trehalose 6-phosphate phosphatase: otsB (KFZ74_11805).
Enzyme N6-(dihydrolipoyl)lysine + NAD+ <=> Enzyme N6-(lipoyl)lysine + NADH + H+ (R07618, EC 1.8.1.4). Catalysed by dihydrolipoyl dehydrogenase: lpdA.
Sinigrin-6-phosphate + H2O <=> Allyl isothiocyanate + Sulfate + D-Glucose 6-phosphate (R13792, EC 3.2.1.86). Catalysed by 6-phospho-beta-glucosidase: KFZ74_15625.

[Other genes on the map]
glpE (KFZ74_01135): thiosulfate sulfurtransferase [K02439; EC 2.8.1.1]
plsX (KFZ74_12400): phosphate acyltransferase [K03621; EC 2.3.1.274]

[Modules complete in this genome]
Valine/isoleucine biosynthesis, pyruvate => valine / 2-oxobutanoate => isoleucine (M00019)
Cysteine biosynthesis, serine => cysteine (M00021)
Shikimate pathway, phosphoenolpyruvate + erythrose-4P => chorismate (M00022)
Tryptophan biosynthesis, chorismate => tryptophan (M00023)
Phenylalanine biosynthesis, chorismate => phenylpyruvate => phenylalanine (M00024)
Riboflavin biosynthesis, plants and bacteria, GTP => riboflavin/FMN/FAD (M00125)
C10-C20 isoprenoid biosynthesis, bacteria (M00364)
Histidine biosynthesis, PRPP => histidine (M00026)
Glyoxylate cycle (M00012)
Ubiquinone biosynthesis, prokaryotes, chorismate (+ polyprenyl-PP) => ubiquinol (M00117)
Pantothenate biosynthesis, valine/L-aspartate => pantothenate (M00119)
Threonine biosynthesis, aspartate => homoserine => threonine (M00018)
Heme biosynthesis, plants and bacteria, glutamate => heme (M00121)
C5 isoprenoid biosynthesis, non-mevalonate pathway (M00096)
Trehalose biosynthesis, D-glucose-1P => trehalose (M00565)
Leucine biosynthesis, 2-oxoisovalerate => 2-oxoisocaproate (M00432)
Siroheme biosynthesis, glutamyl-tRNA => siroheme (M00846)
dTDP-L-Rha biosynthesis, Glc-1P => dTDP-L-Rha (M00793)
Zeaxanthin biosynthesis, lycopene => beta-carotene => zeaxanthin (M01045)
